One subsystem of lane122s000601_bin.2.o (franciscozorrilla/soil_auxo), a genome-scale metabolic model of an organism or community that the file does not name: 16 reactions and 14 genes.
The model file names no subsystems; reactions are grouped by the subsystem or pathway that their identifiers have in BiGG, VMH, KEGG or MetaCyc, so a group may be only a fragment of its pathway.

reaction | equation | compartment | EC | gene rule | PMID
3-deoxy-D-arabino-heptulosonate 7-phosphate synthetase | D-Erythrose 4-phosphate + H2O + Phosphoenolpyruvate → 2-Dehydro-3-deoxy-D-arabino-heptonate 7-phosphate + Phosphate | cytosol | 2.5.1.54 | k141_621704_flag_1_multi_4_0000_len_5549_3 | -
3-dehydroquinate synthase | 2-Dehydro-3-deoxy-D-arabino-heptonate 7-phosphate → 3-Dehydroquinate + Phosphate | cytosol | 4.2.3.4 | k141_305215_flag_1_multi_5_0000_len_3959_2 or k141_668293_flag_1_multi_4_0000_len_2417_2 | -
3-dehydroquinate dehydratase, irreversible | 3-Dehydroquinate → 3-Dehydroshikimate + H2O | cytosol | 4.2.1.10 | k141_219637_flag_1_multi_3_0000_len_2695_3 | -
Shikimate dehydrogenase | 3-Dehydroshikimate + H+ + NADPH ⇌ NADP+ + Shikimate | cytosol | 1.1.1.25, 1.1.1.282 | k141_323251_flag_1_multi_5_0000_len_2038_2 | -
Phenylalanine transaminase | 2-Oxoglutarate + L-Phenylalanine ⇌ L-Glutamate + Phenylpyruvate | cytosol | 2.6.1.1, 2.6.1.5, 2.6.1.57, 2.6.1.9 | k141_166011_flag_1_multi_4_0000_len_1999_2 or k141_97490_flag_1_multi_3_0000_len_1715_2 | -
Tyrosine transaminase | 2-Oxoglutarate + L-Tyrosine ⇌ 3-(4-Hydroxyphenyl)pyruvate + L-Glutamate | cytosol | 2.6.1.1, 2.6.1.5, 2.6.1.57, 2.6.1.9 | k141_166011_flag_1_multi_4_0000_len_1999_2 or k141_97490_flag_1_multi_3_0000_len_1715_2 | -
3-phosphoshikimate 1-carboxyvinyltransferase | Phosphoenolpyruvate + Shikimate 5-phosphate ⇌ 5-O-(1-Carboxyvinyl)-3-phosphoshikimate + Phosphate | cytosol | 2.5.1.19 | k141_305215_flag_1_multi_5_0000_len_3959_1 | -
Chorismate synthase | 5-O-(1-Carboxyvinyl)-3-phosphoshikimate → Chorismate + Phosphate | cytosol | 4.2.3.5 | - | -
Anthranilate synthase | Chorismate + L-Glutamine → Anthranilate + L-Glutamate + H+ + Pyruvate | cytosol | 4.1.3.27 | k141_510823_flag_1_multi_4_0000_len_2338_1 or k141_567831_flag_1_multi_2_0000_len_1899_2 or k141_567831_flag_1_multi_2_0000_len_1899_3 or k141_612882_flag_1_multi_4_0000_len_2818_2 or (k141_510823_flag_1_multi_4_0000_len_2338_1 and k141_612882_flag_1_multi_4_0000_len_2818_2) | -
Anthranilate phosphoribosyltransferase | Anthranilate + 5-Phospho-alpha-D-ribose 1-diphosphate → Diphosphate + N-(5-Phospho-D-ribosyl)anthranilate | cytosol | 2.4.2.18 | k141_510823_flag_1_multi_4_0000_len_2338_1 or k141_567831_flag_1_multi_2_0000_len_1899_3 | -
Phosphoribosylanthranilate isomerase (irreversible) | N-(5-Phospho-D-ribosyl)anthranilate → 1-(2-Carboxyphenylamino)-1-deoxy-D-ribulose 5-phosphate | cytosol | 5.3.1.24 | k141_383067_flag_1_multi_4_0000_len_2026_2 | -
Indole-3-glycerol-phosphate synthase | 1-(2-Carboxyphenylamino)-1-deoxy-D-ribulose 5-phosphate + H+ → C'-(3-Indolyl)-glycerol 3-phosphate + CO2 + H2O | cytosol | 4.1.1.48 | k141_383067_flag_1_multi_4_0000_len_2026_2 | -
Tryptophan synthase (indoleglycerol phosphate) | C'-(3-Indolyl)-glycerol 3-phosphate + L-Serine → Glyceraldehyde 3-phosphate + H2O + L-Tryptophan | cytosol | 4.2.1.20 | k141_383067_flag_1_multi_4_0000_len_2026_1 | -
Chorismate mutase | Chorismate → Prephenate | cytosol | 5.4.99.5 | k141_621704_flag_1_multi_4_0000_len_5549_3 | -
Prephenate dehydrogenase  NADP | NADP+ + Prephenate → 3-(4-Hydroxyphenyl)pyruvate + CO2 + NADPH | cytosol | 1.3.1.13 | - | -
Tryptophan synthase (indole) | Indole + L-Serine → H2O + L-Tryptophan | cytosol | 4.2.1.122, 4.2.1.20 | k141_383067_flag_1_multi_4_0000_len_2026_1 | -

Genes: k141_510823_flag_1_multi_4_0000_len_2338_1, k141_567831_flag_1_multi_2_0000_len_1899_3, k141_567831_flag_1_multi_2_0000_len_1899_2, k141_612882_flag_1_multi_4_0000_len_2818_2, k141_621704_flag_1_multi_4_0000_len_5549_3, k141_305215_flag_1_multi_5_0000_len_3959_2, k141_668293_flag_1_multi_4_0000_len_2417_2, k141_219637_flag_1_multi_3_0000_len_2695_3, k141_383067_flag_1_multi_4_0000_len_2026_2, k141_166011_flag_1_multi_4_0000_len_1999_2, k141_97490_flag_1_multi_3_0000_len_1715_2, k141_305215_flag_1_multi_5_0000_len_3959_1, k141_323251_flag_1_multi_5_0000_len_2038_2, k141_383067_flag_1_multi_4_0000_len_2026_1

Subsystem: Tyrosine, Tryptophan, and Phenylalanine Metabolism